Cardiolipin Biosynthesis CL(15:0/16:1(9Z)/18:0/20:4(5Z,8Z,11Z,14Z)) (SMP0097879, PW098902)

Organism: Drosophila melanogaster
Category: Metabolite Pathway / Metabolic

Description
Cardiolipin (CL) is an important component of the inner mitochondrial membrane where it constitutes about 20% of the total lipid composition. It is essential for the optimal function of numerous enzymes that are involved in mitochondrial energy metabolism (Wikipedia). Cardiolipin biosynthesis occurs mainly in the mitochondria, but there also exists an alternative synthesis route for CDP-diacylglycerol that takes place in the endoplasmic reticulum. This second route may supplement this pathway. All membrane-localized enzymes are coloured dark green in the image. First, dihydroxyacetone phosphate (or glycerone phosphate) from glycolysis is used by the cytosolic enzyme glycerol-3-phosphate dehydrogenase [NAD(+)] to synthesize sn-glycerol 3-phosphate. Second, the mitochondrial outer membrane enzyme glycerol-3-phosphate acyltransferase esterifies an acyl-group to the sn-1 position of sn-glycerol 3-phosphate to form 1-acyl-sn-glycerol 3-phosphate (lysophosphatidic acid or LPA). Third, the enzyme 1-acyl-sn-glycerol-3-phosphate acyltransferase converts LPA into phosphatidic acid (PA or 1,2-diacyl-sn-glycerol 3-phosphate) by esterifying an acyl-group to the sn-2 position of the glycerol backbone. PA is then transferred to the inner mitochondrial membrane to continue cardiolipin synthesis. Fourth, magnesium-dependent phosphatidate cytidylyltransferase catalyzes the conversion of PA into CDP-diacylglycerol. Fifth, CDP-diacylglycerol--glycerol-3-phosphate 3-phosphatidyltransferase synthesizes phosphatidylglycerophosphate (PGP). Sixth, phosphatidylglycerophosphatase and protein-tyrosine phosphatase dephosphorylates PGP to form phosphatidylglycerol (PG). Last, cardiolipin synthase catalyzes the synthesis of cardiolipin by transferring a phosphatidyl group from a second CDP-diacylglycerol to PG. It requires a divalent metal cation cofactor.

Reactions and transport
1. NADH + Dihydroxyacetone phosphate + Hydrogen Ion => NAD + Glycerol 3-phosphate; catalysed by Glycerol-3-phosphate dehydrogenase [NAD(+)], cytoplasmic (Gpdh)
2. Pentadecanoyl-CoA + Glycerol 3-phosphate => Coenzyme A + LPA(15:0/0:0); catalysed by BcDNA.GH07066 (mino)
3. LPA(15:0/0:0) + Palmitoleyl-CoA => Coenzyme A + PA(15:0/16:1(9Z)); catalysed by 1-acyl-sn-glycerol-3-phosphate acyltransferase (Agpat1)
4. Transport: PA(15:0/16:1(9Z)) [Mitochondrial Outer Membrane] => PA(15:0/16:1(9Z)) [Mitochondrial Inner Membrane]
5. Cytidine triphosphate + PA(15:0/16:1(9Z)) => CDP-DG(15:0/16:1(9Z)) + Pyrophosphate; catalysed by Phosphatidate cytidylyltransferase (CdsA-RA); EC 2.7.7.41
6. CDP-DG(15:0/16:1(9Z)) + Glycerol 3-phosphate => Cytidine monophosphate + PGP(15:0/16:1(9Z)); catalysed by CDP-diacylglycerol--glycerol-3-phosphate 3-phosphatidyltransferase (PL D); EC 2.7.8.5
7. Water + PGP(15:0/16:1(9Z)) => PG(15:0/16:1(9Z)) + Phosphate; catalysed by Phosphatidylglycerophosphatase and protein-tyrosine phosphatase 1 (PTPMT1)
8. CDP-DG(18:0/20:4(5Z,8Z,11Z,14Z)) + PG(15:0/16:1(9Z)) => Cytidine monophosphate + CL(15:0/16:1(9Z)/18:0/20:4(5Z,8Z,11Z,14Z)); catalysed by Probable cardiolipin synthase (CMP-forming) (CLS)

Linked pathways
Glycolysis via Dihydroxyacetone phosphate

Proteins
Phosphatidate cytidylyltransferase (CdsA-RA, B6IDT4); BcDNA.GH07066 (mino, Q9Y137); 1-acyl-sn-glycerol-3-phosphate acyltransferase (Agpat1, Q9VYJ4); Glycerol-3-phosphate dehydrogenase [NAD(+)], cytoplasmic (Gpdh, Q9VML0); CDP-diacylglycerol--glycerol-3-phosphate 3-phosphatidyltransferase (PL D, Q9VE36); Phosphatidylglycerophosphatase and protein-tyrosine phosphatase 1 (PTPMT1, Q9VCI6); Probable cardiolipin synthase (CMP-forming) (CLS, Q9VBN4)

Metabolites
CDP-DG(15:0/16:1(9Z)); CDP-DG(18:0/20:4(5Z,8Z,11Z,14Z)); CL(15:0/16:1(9Z)/18:0/20:4(5Z,8Z,11Z,14Z)); Coenzyme A; Cytidine monophosphate; Cytidine triphosphate; Dihydroxyacetone phosphate; Glycerol 3-phosphate; Hydrogen Ion; LPA(15:0/0:0); NAD; NADH; PA(15:0/16:1(9Z)); PG(15:0/16:1(9Z)); PGP(15:0/16:1(9Z)); Palmitoleyl-CoA; Pentadecanoyl-CoA; Phosphate; Pyrophosphate; Water

References
PMID 21676256, PMID 22409430, PMID 21985965, PMID 10731132, PMID 12537568, PMID 12537572